Exchange and demand reactions in Lactobacillus delbrueckii subsp. bulgaricus ATCC 11842 = JCM 1002
Subsystem of Lactobacillus delbrueckii subsp. bulgaricus ATCC 11842 = JCM 1002 (Tjmoutinho/Lactobacillus), a genome-scale metabolic model of Lactobacillus delbrueckii subsp. bulgaricus ATCC 11842 = JCM 1002. It holds 91 reactions.

Boundary reactions, extracellular, both ways: L-methionine R-oxide; Pb; Glycine; H+; L-alanylglycine; ala-L-Thr-L; ala-L-glu-L; Salicin; Cd2+; GLUM; D-Fructose; H2O; Cu2+; D-Mannitol; Cys-Gly; NH3; L-Arginine; Ornithine; Maltose; Glycerol; Gly-Met; Phosphate; L-Methionine; Zn2+; ala-L-asp-L; Sucrose; Dulcose; Gly-Phe; D-Serine; L-Serine; D-Methionine; N-Acetyl-D-glucosamine; Butyro-betaine; Gly-Cys; Ursin; XAN; Gly-Gln; Riboflavin; Sorbitol; D-Alanine; Mg; D-Mannose; BET; Gly-Tyr; fe3; Na+; Co2+; ARSENOBETAINE; L-Methionine S-oxide; Hg2+; Ala-Leu; gly-asp-L; D-Glucose; TRHL; HYXN; crotonobetaine; gly-pro-L; Gly-Leu; BIOT; O2; gly-glu-L; Ala-Gln; Uracil; L-Glutamine; met-L-ala-L; gly-asn-L; K+; Ala-His; Thiamin; CELB; CO2; L-Lysine; Guanosine; CoA; ocdca; Sulfate; Dephospho-CoA; L-Valine; L-Tryptophan; Putrescine; Ca2+; Mn2+; Folate; Cl-; Heme; Spermidine; meso-2,6-Diaminopimelate; Menaquinone 7; L-Isoleucine; NADP.

Boundary reactions, cytosol, both ways: Biomass.